One subsystem of 1406431.0 (lanl/friendlyNets), a genome-scale metabolic model of Massilia sp. WF1: 3 reactions.
The model file names no subsystems; reactions are grouped by the subsystem or pathway that their identifiers have in BiGG, VMH, KEGG or MetaCyc, so a group may be only a fragment of its pathway.

- DIHYDROLIPOYL-GCVH + NAD -> PROTEIN-LIPOYLLYSINE + NADH + H+ in the cytosol. RXN-8629 (EC 1.8.1.4), no gene assigned.
- Glycine + H+ + PROTEIN-LIPOYLLYSINE -> CO2 + AMINOMETHYLDIHYDROLIPOYL-GCVH in the cytosol. glycine:H-protein-lipoyllysine oxidoreductase (decarboxylating, acceptor-amino-methylating) (EC 1.4.4.2), no gene assigned.
- AMINOMETHYLDIHYDROLIPOYL-GCVH + Tetrahydrofolate -> NH3 + 5-10-Methylenetetrahydrofolate + DIHYDROLIPOYL-GCVH in the cytosol. [protein]-8-S-aminomethyldihydrolipoyllysine:tetrahydrofolate aminomethyltransferase (ammonia-forming) (EC 2.1.2.10), no gene assigned.

Subsystem: glycine biosynthesis II